Cardiolipin Biosynthesis CL(13:0/i-13:0/a-15:0/22:0) (SMP0197167)

Organism: Homo sapiens
Category: Metabolite Pathway / Metabolic

Reactions among these elements:
1. Dihydroxyacetone phosphate + NADH => Glycerol 3-phosphate + NAD; enzyme: Glycerol-3-phosphate dehydrogenase [NAD(+)], cytoplasmic (GPD1)

Proteins:
Glycerol-3-phosphate dehydrogenase [NAD(+)], cytoplasmic (GPD1, P21695); 1-Acyl-sn-glycerol-3-phosphate acyltransferase epsilon (AGPAT5, Q9NUQ2); Phosphatidate cytidylyltransferase 2 (CDS2, O95674); CDP-diacylglycerol--glycerol-3-phosphate 3-phosphatidyltransferase, mitochondrial (PGS1, Q32NB8); Phosphatidylglycerophosphatase and protein-tyrosine phosphatase 1 (PTPMT1, Q8WUK0); Cardiolipin synthase (CRLS1, Q9UJA2); Glycerol-3-phosphate acyltransferase

Genes in the diagram:
GPAM

Metabolites:
Coenzyme A; Cytidine monophosphate; Cytidine triphosphate; Dihydroxyacetone phosphate; Glycerol 3-phosphate; Hydrogen Ion; Isotridecanoyl-CoA; NAD; NADH; PG(16:0/16:0); Phosphate; Pyrophosphate; Tridecanoyl-CoA; Water

Description:
Cardiolipin (CL) is an important component of the inner mitochondrial membrane where it constitutes about 20% of the total lipid composition. It is essential for the optimal function of numerous enzymes that are involved in mitochondrial energy metabolism (Wikipedia). Cardiolipin biosynthesis occurs mainly in the mitochondria, but there also exists an alternative synthesis route for CDP-diacylglycerol that takes place in the endoplasmic reticulum. This second route may supplement this pathway. All membrane-localized enzymes are coloured dark green in the image. First, dihydroxyacetone phosphate (or glycerone phosphate) from glycolysis is used by the cytosolic enzyme glycerol-3-phosphate dehydrogenase [NAD(+)] to synthesize sn-glycerol 3-phosphate. Second, the mitochondrial outer membrane enzyme glycerol-3-phosphate acyltransferase esterifies an acyl-group to the sn-1 position of sn-glycerol 3-phosphate to form 1-acyl-sn-glycerol 3-phosphate (lysophosphatidic acid or LPA). Third, the enzyme 1-acyl-sn-glycerol-3-phosphate acyltransferase converts LPA into phosphatidic acid (PA or 1,2-diacyl-sn-glycerol 3-phosphate) by esterifying an acyl-group to the sn-2 position of the glycerol backbone. PA is then transferred to the inner mitochondrial membrane to continue cardiolipin synthesis. Fourth, magnesium-dependent phosphatidate cytidylyltransferase catalyzes the conversion of PA into CDP-diacylglycerol. Fifth, CDP-diacylglycerol--glycerol-3-phosphate 3-phosphatidyltransferase synthesizes phosphatidylglycerophosphate (PGP). Sixth, phosphatidylglycerophosphatase and protein-tyrosine phosphatase dephosphorylates PGP to form phosphatidylglycerol (PG). Last, cardiolipin synthase catalyzes the synthesis of cardiolipin by transferring a phosphatidyl group from a second CDP-diacylglycerol to PG. It requires a divalent metal cation cofactor.

References:
PMID 16678169, PMID 21173190, PMID 22409430, PMID 18238778, PMID 16460752, PMID 24549054, PMID 7772607, PMID 14702039, PMID 17974005